Valine, leucine and isoleucine biosynthesis - Staphylococcus aureus subsp. aureus ST228/18583 (MRSA)
KEGG pathway sauy00290
Organism: Staphylococcus aureus subsp. aureus ST228/18583 (MRSA) (Prokaryotes > Bacteria > Bacilli > Staphylococcus)
Genes are placed on KEGG's reference pathway by orthology. The organism may not use every step.
Class: Metabolism > Amino acid metabolism

## Leucine biosynthesis, 2-oxoisovalerate => 2-oxoisocaproate (module M00432, complete in this genome)
1) 3-Methyl-2-oxobutanoic acid + Acetyl-CoA => alpha-Isopropylmalate. alpha-Isopropylmalate + CoA <=> Acetyl-CoA + 3-Methyl-2-oxobutanoic acid + H2O (R01213, EC 2.3.3.13). Catalysed by 2-isopropylmalate synthase: SAI8T7_1006860, leuA (SAI8T7_1015100).
2) alpha-Isopropylmalate <=> (2R,3S)-3-Isopropylmalate. alpha-Isopropylmalate <=> 2-Isopropylmaleate + H2O (R03968, EC 4.2.1.33). Catalysed by 3-isopropylmalate/(R)-2-methylmalate dehydratase large subunit: leuC (SAI8T7_1015120); 3-isopropylmalate/(R)-2-methylmalate dehydratase small subunit: leuD (SAI8T7_1015130). Then: (2R,3S)-3-Isopropylmalate <=> 2-Isopropylmaleate + H2O (R04001, EC 4.2.1.33). Catalysed by 3-isopropylmalate/(R)-2-methylmalate dehydratase large subunit: leuC; 3-isopropylmalate/(R)-2-methylmalate dehydratase small subunit: leuD.
3) (2R,3S)-3-Isopropylmalate => 4-Methyl-2-oxopentanoate. (2R,3S)-3-Isopropylmalate + NAD+ <=> (2S)-2-Isopropyl-3-oxosuccinate + NADH + H+ (R04426, EC 1.1.1.85). Catalysed by 3-isopropylmalate dehydrogenase: leuB (SAI8T7_1015110). Then: 4-Methyl-2-oxopentanoate + CO2 <=> (2S)-2-Isopropyl-3-oxosuccinate (R01652). Non-enzymatic.

## Valine/isoleucine biosynthesis, pyruvate => valine / 2-oxobutanoate => isoleucine (module M00019, partly present)
1) Pyruvate => (S)-2-Acetolactate. (S)-2-Acetolactate + CO2 <=> 2 Pyruvate (R00226, EC 2.2.1.6). Catalysed by acetolactate synthase I/II/III large subunit: ilvB (SAI8T7_1015080), alsS (SAI8T7_1016410).
2) (S)-2-Acetolactate <=> 3-Hydroxy-3-methyl-2-oxobutanoic acid (R05071, EC 1.1.1.86). Catalysed by ketol-acid reductoisomerase: ilvC (SAI8T7_1015090).
3) 3-Hydroxy-3-methyl-2-oxobutanoic acid <=> (R)-2,3-Dihydroxy-3-methylbutanoate. (R)-2,3-Dihydroxy-3-methylbutanoate + NADP+ <=> 3-Hydroxy-3-methyl-2-oxobutanoic acid + NADPH + H+ (R04440, EC 1.1.1.86). Catalysed by ketol-acid reductoisomerase: ilvC.
Alternative to steps 2-3: (S)-2-Acetolactate => (R)-2,3-Dihydroxy-3-methylbutanoate. (R)-2,3-Dihydroxy-3-methylbutanoate + NADP+ <=> (S)-2-Acetolactate + NADPH + H+ (R04439, EC 1.1.1.86). Catalysed by ketol-acid reductoisomerase: ilvC.
4) (R)-2,3-Dihydroxy-3-methylbutanoate => 3-Methyl-2-oxobutanoic acid. (R)-2,3-Dihydroxy-3-methylbutanoate <=> 3-Methyl-2-oxobutanoic acid + H2O (R04441, EC 4.2.1.9). Catalysed by dihydroxy-acid dehydratase: ilvD (SAI8T7_1015070).
5) 3-Methyl-2-oxobutanoic acid => L-Valine. L-Valine + 2-Oxoglutarate <=> 3-Methyl-2-oxobutanoic acid + L-Glutamate (R01214, EC 2.6.1.42). Catalysed by branched-chain amino acid aminotransferase: ilvE (SAI8T7_1004240).
6) New starting compound: 2-Oxobutanoate => (S)-2-Aceto-2-hydroxybutanoate. Pyruvate + 2-Oxobutanoate <=> (S)-2-Aceto-2-hydroxybutanoate + CO2 (R08648, EC 2.2.1.6). Catalysed by acetolactate synthase I/II/III large subunit: ilvB, alsS.
7) (S)-2-Aceto-2-hydroxybutanoate <=> (R)-3-Hydroxy-3-methyl-2-oxopentanoate (R05069, EC 1.1.1.86). Catalysed by ketol-acid reductoisomerase: ilvC.
8) (R)-3-Hydroxy-3-methyl-2-oxopentanoate <=> (R)-2,3-Dihydroxy-3-methylpentanoate. (R)-2,3-Dihydroxy-3-methylpentanoate + NADP+ <=> (R)-3-Hydroxy-3-methyl-2-oxopentanoate + NADPH + H+ (R05068, EC 1.1.1.86). Catalysed by ketol-acid reductoisomerase: ilvC.
9) (R)-2,3-Dihydroxy-3-methylpentanoate => (S)-3-Methyl-2-oxopentanoic acid. (R)-2,3-Dihydroxy-3-methylpentanoate <=> (S)-3-Methyl-2-oxopentanoic acid + H2O (R05070, EC 4.2.1.9). Catalysed by dihydroxy-acid dehydratase: ilvD.
10) (S)-3-Methyl-2-oxopentanoic acid => L-Isoleucine. L-Isoleucine + 2-Oxoglutarate <=> (S)-3-Methyl-2-oxopentanoic acid + L-Glutamate (R02199, EC 2.6.1.42). Catalysed by branched-chain amino acid aminotransferase: ilvE.

## Isoleucine biosynthesis, pyruvate => 2-oxobutanoate (module M00535, partly present)
1) Pyruvate => (R)-2-Methylmalate. Reaction R07399. No gene is listed for this step.
2) (R)-2-Methylmalate => 2-Methylmaleate. (R)-2-Methylmalate <=> 2-Methylmaleate + H2O (R03896, EC 4.2.1.35). Catalysed by 3-isopropylmalate/(R)-2-methylmalate dehydratase large subunit: leuC; 3-isopropylmalate/(R)-2-methylmalate dehydratase small subunit: leuD.
3) 2-Methylmaleate => D-erythro-3-Methylmalate. 2-Methylmaleate + H2O <=> D-erythro-3-Methylmalate (R03898, EC 4.2.1.35). Catalysed by 3-isopropylmalate/(R)-2-methylmalate dehydratase large subunit: leuC; 3-isopropylmalate/(R)-2-methylmalate dehydratase small subunit: leuD.
4) D-erythro-3-Methylmalate => 2-Oxobutanoate. 2-Oxobutanoate + CO2 + NADH + H+ <=> D-erythro-3-Methylmalate + NAD+ (R00994, EC 1.1.1.85). Catalysed by 3-isopropylmalate dehydrogenase: leuB.

## Further reactions
L-Threonine => 2-Oxobutanoate. L-Threonine <=> 2-Oxobutanoate + Ammonia (R00996, EC 4.3.1.19). Catalysed by threonine dehydratase: tdcB (SAI8T7_1010390), ilvA (SAI8T7_1015140).
L-Leucine <=> 4-Methyl-2-oxopentanoate. L-Leucine + 2-Oxoglutarate <=> 4-Methyl-2-oxopentanoate + L-Glutamate (R01090, EC 2.6.1.42). Catalysed by branched-chain amino acid aminotransferase: ilvE.

## Compounds on the reference map, across all species
Pyruvate; Acetyl-CoA; 2-Oxobutanoate; L-Leucine; 3-Methyl-2-oxobutanoic acid; L-Valine; L-Threonine; 4-Methyl-2-oxopentanoate; L-Isoleucine; (S)-3-Methyl-2-oxopentanoic acid; 2-Methylmaleate; alpha-Isopropylmalate; (R)-2-Methylmalate; 2-Isopropylmaleate; 3-Hydroxy-3-methyl-2-oxobutanoic acid; (2S)-2-Isopropyl-3-oxosuccinate; (R)-2,3-Dihydroxy-3-methylbutanoate; (2R,3S)-3-Isopropylmalate; (S)-2-Aceto-2-hydroxybutanoate; (R)-2,3-Dihydroxy-3-methylpentanoate; (S)-2-Acetolactate; D-erythro-3-Methylmalate; (R)-3-Hydroxy-3-methyl-2-oxopentanoate

## Modules complete in this genome
Leucine biosynthesis, 2-oxoisovalerate => 2-oxoisocaproate (M00432)

## Related pathways
Glycine, serine and threonine metabolism; Valine, leucine and isoleucine degradation; Pyruvate metabolism
